One subsystem of GCA_000018045.1 (dienerlab/2026_strain_course), a genome-scale metabolic model of an organism or community that the file does not name: 5 reactions and 10 genes.

- H2O + Glycerone-phosphate -> Phosphate + Glycerone in the cytosol. Glycerone phosphate phosphohydrolase (alkaline optimum) (EC 3.1.3.1), encoded by CP000822_1_1128 or CP000822_1_1491 or CP000822_1_1699 or CP000822_1_2316 or CP000822_1_2366 or CP000822_1_2887 or CP000822_1_3202 or CP000822_1_3421 or CP000822_1_3789 or CP000822_1_3862. KEGG R01010; MetaNetX MNXR95764.
- H2O + Thiamine phosphate -> Phosphate + Thiamin in the cytosol. thiamin monophosphate phosphohydrolase (EC 3.1.3.1), encoded by CP000822_1_1128 or CP000822_1_1491 or CP000822_1_1699 or CP000822_1_2316 or CP000822_1_2366 or CP000822_1_2887 or CP000822_1_3202 or CP000822_1_3421 or CP000822_1_3789 or CP000822_1_3862. KEGG R02135; MetaNetX MNXR104823.
- H2O + 4-Nitrophenyl phosphate -> Phosphate + PNP in the cytosol. 4-Nitrophenyl phosphate phosphohydrolase (EC 3.1.3.1), encoded by CP000822_1_1128 or CP000822_1_1491 or CP000822_1_1699 or CP000822_1_2316 or CP000822_1_2366 or CP000822_1_2887 or CP000822_1_3202 or CP000822_1_3421 or CP000822_1_3789 or CP000822_1_3862. KEGG R03024; MetaNetX MNXR107896.
- 3 H2O + 7,8-Dihydroneopterin 3'-triphosphate -> 3 Phosphate + 2 H+ + Dihydroneopterin in the cytosol. 2-Amino-4-hydroxy-6-(erythro-1,2,3-trihydroxypropyl) dihydropteridine triphosphate phosphohydrolase (alkaline optimum) (EC 3.1.3.1), encoded by CP000822_1_1128 or CP000822_1_1491 or CP000822_1_1699 or CP000822_1_2316 or CP000822_1_2366 or CP000822_1_2887 or CP000822_1_3202 or CP000822_1_3421 or CP000822_1_3789 or CP000822_1_3862. MetaNetX MNXR95665.
- H2O + ethylphosphate -> Phosphate + Ethanol in the cytosol. alkaline phosphatase (EC 3.1.3.1), encoded by CP000822_1_1128 or CP000822_1_1491 or CP000822_1_1699 or CP000822_1_2316 or CP000822_1_2366 or CP000822_1_2887 or CP000822_1_3202 or CP000822_1_3421 or CP000822_1_3789 or CP000822_1_3862.

Genes: CP000822_1_1128, CP000822_1_1491, CP000822_1_1699, CP000822_1_2316, CP000822_1_2366, CP000822_1_2887, CP000822_1_3202, CP000822_1_3421, CP000822_1_3789, CP000822_1_3862

Subsystem: diethylphosphate degradation